Thiamine metabolism in Lactiplantibacillus plantarum
Subsystem of Lactobacillus plantarum strain Nizo2457 (Tjmoutinho/Lactobacillus), a genome-scale metabolic model of Lactiplantibacillus plantarum. It holds 8 reactions and 7 genes.
The model file names no subsystems; reactions are grouped by the subsystem or pathway that their identifiers have in BiGG, VMH, KEGG or MetaCyc, so a group may be only a fragment of its pathway.

reaction | equation | compartment | EC | gene rule | PMID
ATP:thiamine diphosphotransferase | ATP + Thiamin <-> AMP + TPP + H+ | cytosol | 2.7.6.2 | 1590_._239_._peg_._169 | -
ATP:thiamin-phosphate phosphotransferase | ATP + H+ + Thiamine phosphate <-> ADP + TPP | cytosol | 2.7.4.16 | 1590_._239_._peg_._68 | -
Thiamin hydrolase | H2O + Thiamin -> H+ + Toxopyrimidine + 4-Methyl-5--2-hydroxyethyl-thiazole | cytosol | 3.5.99.2 | 1590_._239_._peg_._971 | -
ATP:4-amino-5-hydroxymethyl-2-methylpyrimidine 5-phosphotransferase | ATP + Toxopyrimidine <-> ADP + H+ + 4-Amino-5-phosphomethyl-2-methylpyrimidine | cytosol | 2.7.1.49 | 1590_._239_._peg_._1998 | -
ATP:4-amino-2-methyl-5-phosphomethylpyrimidine phosphotransferase | ATP + H+ + 4-Amino-5-phosphomethyl-2-methylpyrimidine <-> ADP + 4-Amino-2-methyl-5-diphosphomethylpyrimidine | cytosol | 2.7.4.7 | 1590_._239_._peg_._1998 | -
2-methyl-4-amino-5-hydroxymethylpyrimidine-diphosphate:4-methyl-5-(2-phosphoethyl)-thiazole 2-methyl-4-aminopyridine-5-methenyltransferase | 4-Methyl-5--2-phosphoethyl-thiazole + 4-Amino-2-methyl-5-diphosphomethylpyrimidine <-> PPi + Thiamine phosphate | cytosol | 2.5.1.3 | 1590_._239_._peg_._1999 | -
ATP:4-methyl-5-(2-hydroxyethyl)-thiazole 2-phosphotransferase | ATP + 4-Methyl-5--2-hydroxyethyl-thiazole <-> ADP + H+ + 4-Methyl-5--2-phosphoethyl-thiazole | cytosol | 2.7.1.50 | 1590_._239_._peg_._1997 | -
1-Deoxy-D-xylulose-5-phosphate pyruvate-lyase (carboxylating) | Pyruvate + H+ + Glyceraldehyde3-phosphate -> CO2 + 1-deoxy-D-xylulose5-phosphate | cytosol | 2.2.1.7 | 1590_._239_._peg_._2602 | -

Genes: 1590_._239_._peg_._1999, 1590_._239_._peg_._1998, 1590_._239_._peg_._169, 1590_._239_._peg_._971, 1590_._239_._peg_._2602, 1590_._239_._peg_._1997, 1590_._239_._peg_._68